A KEGG organism pathway
Organism: Nannospalax galili (Upper Galilee mountains blind mole rat) (Eukaryotes > Animals > Mammals > Rodents)
Derived from the reference map by orthology, which does not show that the pathway is active here.

## Reaction sequence 1
1. Glycerone phosphate <=> D-Glyceraldehyde 3-phosphate. D-Glyceraldehyde 3-phosphate <=> Glycerone phosphate (R01015, EC 5.3.1.1). Catalysed by triosephosphate isomerase (TIM): Tpi1 (103727499).
2. D-Glyceraldehyde 3-phosphate <=> 3-Phospho-D-glyceroyl phosphate. D-Glyceraldehyde 3-phosphate + Orthophosphate + NAD+ <=> 3-Phospho-D-glyceroyl phosphate + NADH + H+ (R01061, EC 1.2.1.12). Catalysed by glyceraldehyde 3-phosphate dehydrogenase (phosphorylating): Gapdh (103727582), 103732150, 103734404, 103736085, 103737766, 103746849.
3. 3-Phospho-D-glyceroyl phosphate <=> 3-Phospho-D-glycerate. ATP + 3-Phospho-D-glycerate <=> ADP + 3-Phospho-D-glyceroyl phosphate (R01512, EC 2.7.2.3). Catalysed by phosphoglycerate kinase: 103727374, 103727387, 103728290, Pgk1 (103737825).
4. 3-Phospho-D-glycerate <=> 2-Phospho-D-glycerate. 2-Phospho-D-glycerate <=> 3-Phospho-D-glycerate (R01518, EC 5.4.2.11). Catalysed by 2,3-bisphosphoglycerate-dependent phosphoglycerate mutase: Pgam1 (103733203), Pgam2 (103734976), 103737775.
5. 2-Phospho-D-glycerate <=> Phosphoenolpyruvate. 2-Phospho-D-glycerate <=> Phosphoenolpyruvate + H2O (R00658, EC 4.2.1.11). Catalysed by enolase 1/2/3: Eno2 (103727495), Eno1 (103732255), Eno3 (103752200); enolase 4: Eno4 (103729301).
6. Phosphoenolpyruvate => Pyruvate. ATP + Pyruvate <=> ADP + Phosphoenolpyruvate (R00200, EC 2.7.1.40). Catalysed by pyruvate kinase: Pkm (103736842), 103742632; pyruvate kinase isozymes R/L: Pklr (103750858).

## Reaction sequence 2
1. Ammonia => Carbamoyl phosphate. 2 ATP + Ammonia + CO2 + H2O <=> 2 ADP + Orthophosphate + Carbamoyl phosphate (R00149, EC 6.3.4.16). Catalysed by carbamoyl-phosphate synthase (ammonia): Cps1 (103744467).
2. Carbamoyl phosphate + L-Ornithine => L-Citrulline. Carbamoyl phosphate + L-Ornithine <=> Orthophosphate + L-Citrulline (R01398, EC 2.1.3.3). Catalysed by ornithine carbamoyltransferase: Otc (103734144).
3. L-Citrulline + L-Aspartate => N-(L-Arginino)succinate. ATP + L-Citrulline + L-Aspartate <=> AMP + Diphosphate + N-(L-Arginino)succinate (R01954, EC 6.3.4.5). Catalysed by argininosuccinate synthase: Ass1 (103727786).
4. N-(L-Arginino)succinate => L-Arginine + Fumarate. N-(L-Arginino)succinate <=> Fumarate + L-Arginine (R01086, EC 4.3.2.1). Catalysed by argininosuccinate lyase: Asl (103738947).
5. L-Arginine => L-Ornithine + Urea. L-Arginine + H2O <=> L-Ornithine + Urea (R00551, EC 3.5.3.1). Catalysed by arginase: Arg1 (103724937), Arg2 (103749295).

## Reaction sequence 3
1. D-Fructose 6-phosphate + D-Glyceraldehyde 3-phosphate <=> D-Erythrose 4-phosphate + D-Xylulose 5-phosphate (R01067, EC 2.2.1.1). Catalysed by transketolase: Tktl1 (103731246), Tktl2 (103745812), Tkt (103749023).
2. D-Erythrose 4-phosphate + D-Fructose 6-phosphate <=> Sedoheptulose 7-phosphate + D-Glyceraldehyde 3-phosphate. Sedoheptulose 7-phosphate + D-Glyceraldehyde 3-phosphate <=> D-Erythrose 4-phosphate + D-Fructose 6-phosphate (R08575, EC 2.2.1.2). Catalysed by transaldolase: Taldo1 (103751086).
3. Sedoheptulose 7-phosphate + D-Glyceraldehyde 3-phosphate <=> D-Ribose 5-phosphate + D-Xylulose 5-phosphate (R01641, EC 2.2.1.1). Catalysed by transketolase: Tktl1, Tktl2, Tkt.
4. D-Xylulose 5-phosphate <=> D-Ribulose 5-phosphate. D-Ribulose 5-phosphate <=> D-Xylulose 5-phosphate (R01529, EC 5.1.3.1). Catalysed by ribulose-phosphate 3-epimerase: Rpe (103744462).
5. D-Ribulose 5-phosphate <=> D-Ribose 5-phosphate. D-Ribose 5-phosphate <=> D-Ribulose 5-phosphate (R01056, EC 5.3.1.6). Catalysed by ribose 5-phosphate isomerase A: Rpia (103741409).

## Reaction sequence 4
1. Oxaloacetate + Acetyl-CoA => Citrate. Citrate + CoA <=> Acetyl-CoA + H2O + Oxaloacetate (R00351, EC 2.3.3.1). Catalysed by citrate synthase: Cs (103746514).
2. Citrate => Isocitrate. Citrate <=> cis-Aconitate + H2O (R01325, EC 4.2.1.3). Catalysed by aconitate hydratase: Aco2 (103743476), Aco1 (103748448). Then: Isocitrate <=> cis-Aconitate + H2O (R01900, EC 4.2.1.3). Catalysed by aconitate hydratase: Aco2, Aco1. Alternatively: Citrate <=> Isocitrate (R01324, EC 4.2.1.3). Catalysed by aconitate hydratase: Aco2, Aco1.
3. Isocitrate => 2-Oxoglutarate. Isocitrate + NADP+ <=> Oxalosuccinate + NADPH + H+ (R01899, EC 1.1.1.42). Catalysed by isocitrate dehydrogenase: Idh1 (103744452), Idh2 (103749898). Then: Oxalosuccinate <=> 2-Oxoglutarate + CO2 (R00268, EC 1.1.1.42). Catalysed by isocitrate dehydrogenase: Idh1, Idh2. Alternatively: Isocitrate + NADP+ <=> 2-Oxoglutarate + CO2 + NADPH + H+ (R00267, EC 1.1.1.42). Catalysed by isocitrate dehydrogenase: Idh1, Idh2. Alternatively: Isocitrate + NAD+ <=> 2-Oxoglutarate + CO2 + NADH + H+ (R00709, EC 1.1.1.41). Catalysed by isocitrate dehydrogenase (NAD+): Idh3a (103726021), Idh3g (103731201), Idh3b (103751138).

## Reaction sequence 5
1. 3-Phospho-D-glycerate <=> 3-Phosphonooxypyruvate. 3-Phospho-D-glycerate + NAD+ <=> 3-Phosphonooxypyruvate + NADH + H+ (R01513, EC 1.1.1.95). Catalysed by D-3-phosphoglycerate dehydrogenase / 2-oxoglutarate reductase: Phgdh (103732004).
2. 3-Phosphonooxypyruvate <=> O-Phospho-L-serine. O-Phospho-L-serine + 2-Oxoglutarate <=> 3-Phosphonooxypyruvate + L-Glutamate (R04173, EC 2.6.1.52). Catalysed by phosphoserine aminotransferase: Psat1 (103749047).
3. O-Phospho-L-serine => L-Serine. O-Phospho-L-serine + H2O <=> L-Serine + Orthophosphate (R00582, EC 3.1.3.3). Catalysed by phosphoserine phosphatase: Psph (103738955).

## Reaction sequence 6
1. L-Glutamate => L-Glutamyl 5-phosphate. ATP + L-Glutamate <=> ADP + L-Glutamyl 5-phosphate (R00239, EC 2.7.2.11). Catalysed by delta-1-pyrroline-5-carboxylate synthetase: Aldh18a1 (103733219).
2. L-Glutamyl 5-phosphate => L-Glutamate 5-semialdehyde. L-Glutamate 5-semialdehyde + Orthophosphate + NADP+ <=> L-Glutamyl 5-phosphate + NADPH + H+ (R03313, EC 1.2.1.41). Catalysed by delta-1-pyrroline-5-carboxylate synthetase: Aldh18a1.
3. L-Glutamate 5-semialdehyde => (S)-1-Pyrroline-5-carboxylate. L-Glutamate 5-semialdehyde <=> (S)-1-Pyrroline-5-carboxylate + H2O (R03314). Non-enzymatic.
4. (S)-1-Pyrroline-5-carboxylate => L-Proline. L-Proline + NADP+ <=> (S)-1-Pyrroline-5-carboxylate + NADPH + H+ (R01251, EC 1.5.1.2). Catalysed by pyrroline-5-carboxylate reductase: Pycr2 (103725109), Pycr1 (103730168), Pycr3 (103735286).

## Reaction sequence 7
1. L-Serine + L-Homocysteine => L-Cystathionine. L-Serine + L-Homocysteine <=> L-Cystathionine + H2O (R01290, EC 4.2.1.22). Catalysed by cystathionine beta-synthase: Cbs (103729336).
2. L-Cystathionine => L-Cysteine. L-Cystathionine + H2O <=> L-Cysteine + Ammonia + 2-Oxobutanoate (R01001, EC 4.4.1.1). Catalysed by cystathionine gamma-lyase: Cth (103744340).

## Further reactions
3-Methyl-2-oxobutanoic acid <=> L-Valine. L-Valine + 2-Oxoglutarate <=> 3-Methyl-2-oxobutanoic acid + L-Glutamate (R01214, EC 2.6.1.42). Catalysed by branched-chain amino acid aminotransferase: Bcat1 (103736719), Bcat2 (103743632).
(S)-3-Methyl-2-oxopentanoic acid <=> L-Isoleucine. L-Isoleucine + 2-Oxoglutarate <=> (S)-3-Methyl-2-oxopentanoic acid + L-Glutamate (R02199, EC 2.6.1.42). Catalysed by branched-chain amino acid aminotransferase: Bcat1, Bcat2.
L-Glutamate => N-Acetyl-L-glutamate. Acetyl-CoA + L-Glutamate <=> CoA + N-Acetyl-L-glutamate (R00259, EC 2.3.1.1). Catalysed by N-acetylglutamate synthase: Nags (103738424).
L-Threonine => 2-Oxobutanoate. L-Threonine <=> 2-Oxobutanoate + Ammonia (R00996, EC 4.3.1.19). Catalysed by L-serine/L-threonine ammonia-lyase: Sdsl (103745538), Sds (103745539).
L-Methionine => S-Adenosyl-L-methionine. Orthophosphate + Diphosphate + S-Adenosyl-L-methionine <=> ATP + L-Methionine + H2O (R00177, EC 2.5.1.6). Catalysed by S-adenosylmethionine synthetase: Mat2a (103739791), Mat1a (103747420), Mat2b (103747745).
N-Acetylornithine => L-Ornithine. N-Acetylornithine + H2O <=> Acetate + L-Ornithine (R00669, EC 3.5.1.14). Catalysed by aminoacylase: Acy1 (103747435).
D-Fructose 6-phosphate <=> D-Fructose 1,6-bisphosphate. ATP + D-Fructose 6-phosphate <=> ADP + D-Fructose 1,6-bisphosphate (R00756, EC 2.7.1.11). Catalysed by 6-phosphofructokinase 1: Pfkl (103729352), Pfkp (103736246), Pfkm (103740624), 108489982.
D-Fructose 1,6-bisphosphate <=> D-Glyceraldehyde 3-phosphate. D-Fructose 1,6-bisphosphate <=> Glycerone phosphate + D-Glyceraldehyde 3-phosphate (R01068, EC 4.1.2.13). Catalysed by fructose-bisphosphate aldolase, class I: Aldoa (103726384), Aldoc (103740044), Aldob (103749101).
Phenylpyruvate => L-Phenylalanine. L-Phenylalanine + 2-Oxoglutarate <=> Phenylpyruvate + L-Glutamate (R00694, EC 2.6.1.1). Catalysed by aspartate aminotransferase, cytoplasmic: Got1l1 (103724470), 103728564, Got1 (103733179); aspartate aminotransferase, mitochondrial: Got2 (103735119).
3-(4-Hydroxyphenyl)pyruvate => L-Tyrosine. L-Tyrosine + 2-Oxoglutarate <=> 3-(4-Hydroxyphenyl)pyruvate + L-Glutamate (R00734, EC 2.6.1.1). Catalysed by aspartate aminotransferase, cytoplasmic: Got1l1, 103728564, Got1; aspartate aminotransferase, mitochondrial: Got2.
D-Ribose 5-phosphate => 5-Phospho-alpha-D-ribose 1-diphosphate. ATP + D-Ribose 5-phosphate <=> AMP + 5-Phospho-alpha-D-ribose 1-diphosphate (R01049, EC 2.7.6.1). Catalysed by ribose-phosphate pyrophosphokinase: Prps1l1 (103733873), Prps2 (103749970), Prps1 (103750036).
Pyruvate => Oxaloacetate. ATP + Pyruvate + HCO3- <=> ADP + Orthophosphate + Oxaloacetate (R00344, EC 6.4.1.1). Catalysed by pyruvate carboxylase: Pc (103725569).
L-Aspartate <=> Oxaloacetate. L-Aspartate + 2-Oxoglutarate <=> Oxaloacetate + L-Glutamate (R00355, EC 2.6.1.1). Catalysed by aspartate aminotransferase, cytoplasmic: Got1l1, 103728564, Got1; aspartate aminotransferase, mitochondrial: Got2.
L-Aspartate => L-Asparagine. ATP + L-Aspartate + L-Glutamine + H2O <=> AMP + Diphosphate + L-Asparagine + L-Glutamate (R00578, EC 6.3.5.4). Catalysed by asparagine synthase (glutamine-hydrolysing): Asns (103751707).
L-Glutamate => L-Glutamine. ATP + L-Glutamate + Ammonia <=> ADP + Orthophosphate + L-Glutamine (R00253, EC 6.3.1.2). Catalysed by glutamine synthetase: Glul (103738493).
L-Threonine <=> Glycine. L-Threonine <=> Glycine + Acetaldehyde (R00751, EC 4.1.2.48). Catalysed by threonine aldolase: 103747287.
Glycine <=> L-Serine. 5,10-Methylenetetrahydrofolate + Glycine + H2O <=> Tetrahydrofolate + L-Serine (R00945, EC 2.1.2.1). Catalysed by glycine hydroxymethyltransferase: Shmt1 (103724826), Shmt2 (103742924).
L-Serine => Pyruvate. L-Serine <=> Pyruvate + Ammonia (R00220, EC 4.3.1.17, 4.3.1.19). Catalysed by L-serine/L-threonine ammonia-lyase: Sdsl, Sds.
2-Oxoglutarate <=> L-Glutamate. L-Alanine + 2-Oxoglutarate <=> Pyruvate + L-Glutamate (R00258, EC 2.6.1.2). Catalysed by alanine transaminase: Gpt2 (103731273), Gpt (103735239).
(S)-1-Pyrroline-5-carboxylate => L-Proline. L-Proline + NAD+ <=> (S)-1-Pyrroline-5-carboxylate + NADH + H+ (R01248, EC 1.5.1.2). Catalysed by pyrroline-5-carboxylate reductase: Pycr2, Pycr1, Pycr3.
L-Phenylalanine => L-Tyrosine. Tetrahydrobiopterin + L-Phenylalanine + Oxygen <=> Dihydrobiopterin + L-Tyrosine + H2O (R01795, EC 1.14.16.1). Catalysed by phenylalanine-4-hydroxylase: Pah (103733720).
L-Leucine <=> 4-Methyl-2-oxopentanoate. L-Leucine + 2-Oxoglutarate <=> 4-Methyl-2-oxopentanoate + L-Glutamate (R01090, EC 2.6.1.42). Catalysed by branched-chain amino acid aminotransferase: Bcat1, Bcat2.

Name of this pathway: Biosynthesis of amino acids - Nannospalax galili (Upper Galilee mountains blind mole rat)
KEGG pathway ngi01230
Class: Pathway map

## Modules complete in this genome
Serine biosynthesis, glycerate-3P => serine (M00020)
Urea cycle (M00029)
Cysteine biosynthesis, homocysteine + serine => cysteine (M00338)
Citrate cycle, first carbon oxidation, oxaloacetate => 2-oxoglutarate (M00010)
Glycolysis, core module involving three-carbon compounds (M00002)
PRPP biosynthesis, ribose-5P => PRPP (M00005)
Pentose phosphate pathway, non-oxidative phase, fructose-6P => ribose-5P (M00007)
Proline biosynthesis, glutamate => proline (M00015)
Arginine biosynthesis, ornithine => arginine (M00844)
